One subsystem of W293_S158.asm1 (Gibbons-Lab/2023_cdiff_venturelli), a genome-scale metabolic model of an organism or community that the file does not name: 4 reactions and 2 genes.
The model file names no subsystems; reactions are grouped by the subsystem or pathway that their identifiers have in BiGG, VMH, KEGG or MetaCyc, so a group may be only a fragment of its pathway.

reaction | equation | compartment | EC | gene rule | PMID
Oxidative decarboxylation of acetolacate chemical | (S)-2-Acetolactate + H+ + 0.5 O2 → CO2 + Diacetyl + H2O | cytosol | - | - | -
Isobutyryl-CoA mutase | Butanoyl-CoA ⇌ Isobutyryl-CoA | cytosol | 5.4.99.13 | - | -
Pyruvate,phosphate dikinase. | ATP + Phosphate + Pyruvate → AMP + H+ + Phosphoenolpyruvate + Diphosphate | cytosol | 2.7.9.1 | W293_S158_k141_55_109 or W293_S158_k141_76_25 | -
Vinylacetyl-CoA Delta-isomerase | Vinylacetyl-CoA ⇌ Crotonoyl-CoA | cytosol | 5.3.3.3 | - | -

Subsystem: Central Metabolism